One subsystem of Lactobacillus rhamnosus LRHMDP3 (Tjmoutinho/Lactobacillus), a genome-scale metabolic model of Lacticaseibacillus rhamnosus LRHMDP3: 12 reactions and 13 genes.
The model file names no subsystems; reactions are grouped by the subsystem or pathway that their identifiers have in BiGG, VMH, KEGG or MetaCyc, so a group may be only a fragment of its pathway.

1. Succinate-semialdehyde:NADP+ oxidoreductase, EC 1.2.1.16, 1.2.1.79
   H2O + NADP + 4-Oxobutanoate => NADPH + Succinate + 2 H+  (cytosol)
   Genes: 1203259_._4_._peg_._2766

2. N-Acetyl-L-aspartate amidohydrolase, EC 3.5.1.15
   H2O + N-Acetyl-L-aspartate <=> Acetate + L-Aspartate  (cytosol)
   Genes: 1203259_._4_._peg_._1155

3. L-Aspartate:2-oxoglutarate aminotransferase, EC 2.6.1.1
   2-Oxoglutarate + L-Aspartate <=> L-Glutamate + Oxaloacetate  (cytosol)
   Genes: 1203259_._4_._peg_._2330 or 1203259_._4_._peg_._272

4. L-Glutamate:ammonia ligase (ADP-forming), EC 6.3.1.2
   ATP + NH3 + L-Glutamate => ADP + Phosphate + L-Glutamine + H+  (cytosol)
   Genes: 1203259_._4_._peg_._108

5. L-Glutamate:NADP+ oxidoreductase (transaminating), EC 1.4.1.13
   NADP + 2 L-Glutamate <=> NADPH + 2-Oxoglutarate + L-Glutamine + H+  (cytosol)
   Genes: 1203259_._4_._peg_._1884 and 1203259_._4_._peg_._1885

6. L-Glutamate:NADP+ oxidoreductase (deaminating), EC 1.4.1.3, 1.4.1.4
   H2O + NADP + L-Glutamate <=> NADPH + NH3 + 2-Oxoglutarate + H+  (cytosol)
   Genes: 1203259_._4_._peg_._978

7. L-Citrulline:L-aspartate ligase (AMP-forming), EC 6.3.4.5
   ATP + L-Aspartate + Citrulline <=> PPi + AMP + 2 H+ + L-Argininosuccinate  (cytosol)
   Genes: 1203259_._4_._peg_._1104

8. 2-(Nomega-L-arginino)succinate arginine-lyase (fumarate-forming), EC 4.3.2.1
   L-Argininosuccinate <=> L-Arginine + Fumarate  (cytosol)
   Genes: 1203259_._4_._peg_._1103

9. L-Aspartate ammonia-lyase, EC 3.5.1.38, 4.3.1.1
   L-Aspartate <=> NH3 + Fumarate  (cytosol)
   Genes: 1203259_._4_._peg_._2504

10. Succinate-semialdehyde:NAD+ oxidoreductase, EC 1.2.1.16, 1.2.1.24
   H2O + NAD + 4-Oxobutanoate => NADH + Succinate + 2 H+  (cytosol)
   Genes: 1203259_._4_._peg_._2766

11. Carbon-dioxide:ammonia ligase (ADP-forming,carbamate-phosphorylating), EC 6.3.4.16, 6.3.4.16-
   H2O + 2 ATP + CO2 + NH3 <=> 2 ADP + Phosphate + 3 H+ + Carbamoylphosphate  (cytosol)
   Genes: 1203259_._4_._peg_._1868

12. L-Asparagine amidohydrolase, EC 3.5.1.1, 3.5.1.38
   H2O + L-Asparagine => NH3 + L-Aspartate  (cytosol)
   Genes: 1203259_._4_._peg_._2786

Genes: 1203259_._4_._peg_._2766, 1203259_._4_._peg_._1103, 1203259_._4_._peg_._1155, 1203259_._4_._peg_._108, 1203259_._4_._peg_._1868, 1203259_._4_._peg_._978, 1203259_._4_._peg_._2330, 1203259_._4_._peg_._272, 1203259_._4_._peg_._1104, 1203259_._4_._peg_._1884, 1203259_._4_._peg_._1885, 1203259_._4_._peg_._2786, 1203259_._4_._peg_._2504

Subsystem: Alanine, aspartate and glutamate metabolism